Fatty acid biosynthesis in Saccharomyces cerevisiae
Subsystem of Lahtvee2016 - Automatically generated model for S. cerevisiae - etoh60_1 (BioModels MODEL1511100006), a genome-scale metabolic model of Saccharomyces cerevisiae. It holds 49 reactions.

1. Acetyl-CoA acetyltransferase, EC 2.3.1.9
   2 acetyl-CoA <-> CoA + acetoacetyl-CoA  (cytosol)

2. Long-chain-fatty-acid--CoA ligase 1, EC 6.2.1.3
   ATP + lauric acid + CoA -> AMP + lauroyl-CoA + diphosphate  (cytosol)

3. Elongation of fatty acids protein 1
   malonyl-CoA + lauroyl-CoA -> CoA + CO2 + 3-keto-C14-CoA  (cytosol)

4. Microsomal beta-keto-reductase, EC 1.-.-.-
   NADPH + 3-keto-C14-CoA -> NADP(+) + 3-hydroxy-C14-CoA  (cytosol)

5. Model-specific reaction, involved in the elongation of fatty acids
   3-hydroxy-C14-CoA -> H2O + trans-2-C14-CoA  (cytosol)

6. Enoyl reductase TSC13, EC 1.3.1.38
   NADPH + trans-2-C14-CoA -> NADP(+) + myristoyl-CoA  (cytosol)

7. Elongation of fatty acids protein 1
   malonyl-CoA + myristoyl-CoA -> CoA + CO2 + 3-keto-C16-CoA  (cytosol)

8. Microsomal beta-keto-reductase, EC 1.-.-.-
   NADPH + 3-keto-C16-CoA -> NADP(+) + 3-hydroxy-C16-CoA  (cytosol)

9. Model-specific reaction, involved in the elongation of fatty acids
   3-hydroxy-C16-CoA -> H2O + trans-2-C16-CoA  (cytosol)

10. Enoyl reductase TSC13, EC 1.3.1.38
   NADPH + trans-2-C16-CoA -> NADP(+) + palmitoyl-CoA  (cytosol)

11. Elongation of fatty acids protein 2
   malonyl-CoA + palmitoyl-CoA -> CoA + CO2 + 3-keto-C18-CoA  (cytosol)

12. Microsomal beta-keto-reductase, EC 1.-.-.-
   NADPH + 3-keto-C18-CoA -> NADP(+) + 3-hydroxy-C18-CoA  (cytosol)

13. Model-specific reaction, involved in the elongation of fatty acids
   3-hydroxy-C18-CoA -> H2O + trans-2-C18-CoA  (cytosol)

14. Enoyl reductase TSC13, EC 1.3.1.38
   NADPH + trans-2-C18-CoA -> NADP(+) + octadecanoyl-CoA  (cytosol)

15. Elongation of fatty acids protein 2
   malonyl-CoA + octadecanoyl-CoA -> CoA + CO2 + 3-keto-C20-CoA  (cytosol)

16. Microsomal beta-keto-reductase, EC 1.-.-.-
   NADPH + 3-keto-C20-CoA -> NADP(+) + 3-hydroxy-C20-CoA  (cytosol)

17. Model-specific reaction, involved in the elongation of fatty acids
   3-hydroxy-C20-CoA -> H2O + trans-2-C20-CoA  (cytosol)

18. Enoyl reductase TSC13, EC 1.3.1.38
   NADPH + trans-2-C20-CoA -> NADP(+) + C20-CoA  (cytosol)

19. Elongation of fatty acids protein 2
   malonyl-CoA + C20-CoA -> CoA + CO2 + 3-keto-C22-CoA  (cytosol)

20. Microsomal beta-keto-reductase, EC 1.-.-.-
   NADPH + 3-keto-C22-CoA -> NADP(+) + 3-hydroxy-C22-CoA  (cytosol)

21. Model-specific reaction, involved in the elongation of fatty acids
   3-hydroxy-C22-CoA -> H2O + trans-2-C22-CoA  (cytosol)

22. Enoyl reductase TSC13, EC 1.3.1.38
   NADPH + trans-2-C22-CoA -> NADP(+) + C22-CoA  (cytosol)

23. Elongation of fatty acids protein 2
   malonyl-CoA + C22-CoA -> CoA + CO2 + 3-keto-C24-CoA  (cytosol)

24. Microsomal beta-keto-reductase, EC 1.-.-.-
   NADPH + 3-keto-C24-CoA -> NADP(+) + 3-hydroxy-C24-CoA  (cytosol)

25. Model-specific reaction, involved in the elongation of fatty acids
   3-hydroxy-C24-CoA -> H2O + trans-2-C24-CoA  (cytosol)

26. Enoyl reductase TSC13, EC 1.3.1.38
   NADPH + trans-2-C24-CoA -> NADP(+) + C24-CoA  (cytosol)

27. Elongation of fatty acids protein 2
   malonyl-CoA + C24-CoA -> CoA + CO2 + 3-keto-C26-CoA  (cytosol)

28. Microsomal beta-keto-reductase, EC 1.-.-.-
   NADPH + 3-keto-C26-CoA -> NADP(+) + 3-hydroxy-C26-CoA  (cytosol)

29. Model-specific reaction, involved in the elongation of fatty acids
   3-hydroxy-C26-CoA -> H2O + trans-2-C26-CoA  (cytosol)

30. Enoyl reductase TSC13, EC 1.3.1.38
   NADPH + trans-2-C26-CoA -> NADP(+) + C26-CoA  (cytosol)

31. Acyl-CoA desaturase 1, EC 1.14.19.1
   octadecanoyl-CoA + 0.5 O2 -> H2O + octadecanoyl-9-ene-CoA  (cytosol)

32. Model-specific reaction, pools acyl-CoAs
   0.00829 decanoyl-CoA + 0.00828 lauroyl-CoA + 0.0192 myristoyl-CoA + 0.154 palmitoyl-CoA + 0.0375 octadecanoyl-CoA + 0.00573 tetradecanoyl-9-ene-CoA + 0.605 hexadecanoyl-9-ene-CoA + 0.162 octadecanoyl-9-ene-CoA -> acyl CoAs  (cytosol)

33. Acyl-CoA desaturase 1, EC 1.14.19.1
   palmitoyl-CoA + 0.5 O2 -> H2O + hexadecanoyl-9-ene-CoA  (cytosol)

34. Acyl-CoA desaturase 1, EC 1.14.19.1
   myristoyl-CoA + 0.5 O2 -> H2O + tetradecanoyl-9-ene-CoA  (cytosol)

35. Long-chain-fatty-acid--CoA ligase 1, EC 6.2.1.3
   ATP + myristic acid + CoA -> AMP + myristoyl-CoA + diphosphate  (cytosol)

36. Long-chain-fatty-acid--CoA ligase 1, EC 6.2.1.3
   ATP + palmitic acid + CoA -> AMP + palmitoyl-CoA + diphosphate  (cytosol)

37. Long-chain-fatty-acid--CoA ligase 3, EC 6.2.1.3
   ATP + stearic acid + CoA -> AMP + octadecanoyl-CoA + diphosphate  (cytosol)

38. Long-chain-fatty-acid--CoA ligase 4, EC 6.2.1.3
   ATP + CoA + hexadecanoyl-9-ene acid -> AMP + diphosphate + hexadecanoyl-9-ene-CoA  (cytosol)

39. Long-chain-fatty-acid--CoA ligase 4, EC 6.2.1.3
   ATP + oleic acid + CoA -> AMP + diphosphate + octadecanoyl-9-ene-CoA  (cytosol)

40. Long-chain-fatty-acid--CoA ligase 4, EC 6.2.1.3
   ATP + CoA + tetradecanoyl-9-ene acid -> AMP + diphosphate + tetradecanoyl-9-ene-CoA  (cytosol)

41. Carnitine acetyltransferase, EC 2.3.1.-
   acetyl-CoA + carnitinium -> CoA + O-acetylcarnitine  (cytosol)

42. Enoyl-[acyl-carrier protein] reductase [NADPH, B-specific], mitochondrial, EC 1.3.1.10
   NADPH [mitochondria] + trans-but-2-enoyl-[acp] [mitochondria] <-> NADP(+) [mitochondria] + butyryl-[acp] [cytosol]

43. Enoyl-[acyl-carrier protein] reductase [NADPH, B-specific], mitochondrial, EC 1.3.1.10
   NADPH + trans-hex-2-enoyl-[acp] <-> NADP(+) + hexanoyl-[acp]  (mitochondria)

44. Enoyl-[acyl-carrier protein] reductase [NADPH, B-specific], mitochondrial, EC 1.3.1.10
   NADPH + trans-oct-2-enoyl-[acp] <-> NADP(+) + octanoyl-[acp]  (mitochondria)

45. Enoyl-[acyl-carrier protein] reductase [NADPH, B-specific], mitochondrial, EC 1.3.1.10
   NADPH + trans-dec-2-enoyl-[acp] <-> NADP(+) + decanoyl-[acp]  (mitochondria)

46. Enoyl-[acyl-carrier protein] reductase [NADPH, B-specific], mitochondrial, EC 1.3.1.10
   NADPH + trans-dodec-2-enoyl-[acp] <-> NADP(+) + dodecanoyl-[acp]  (mitochondria)

47. Enoyl-[acyl-carrier protein] reductase [NADPH, B-specific], mitochondrial, EC 1.3.1.10
   NADPH + trans-tetradec-2-enoyl-[acp] <-> NADP(+) + tetradecanoyl-[acp]  (mitochondria)

48. Enoyl-[acyl-carrier protein] reductase [NADPH, B-specific], mitochondrial, EC 1.3.1.10
   NADPH + trans-hexadec-2-enoyl-[acp] <-> NADP(+) + hexadecanoyl-[acp]  (mitochondria)

49. Enoyl-[acyl-carrier protein] reductase [NADPH, B-specific], mitochondrial, EC 1.3.1.10
   NADPH + trans-octadec-2-enoyl-[acp] <-> NADP(+) + stearoyl-[acp]  (mitochondria)